Biosynthesis of cofactors - Cellvibrio sp. PSBB006 (part 1 of 2)
KEGG pathway cell01240
Organism: Cellvibrio sp. PSBB006 (Prokaryotes > Bacteria > other Gammaproteobacteria > Cellvibrio)
Genes are placed on KEGG's reference pathway by orthology. The organism may not use every step.
Class: Pathway map

[Heme biosynthesis, plants and bacteria, glutamate => heme (module M00121, complete in this genome)]
Step 1: L-Glutamate => L-Glutamyl-tRNA(Glu). tRNA(Glu) + L-Glutamate + ATP <=> L-Glutamyl-tRNA(Glu) + Diphosphate + AMP (R05578, EC 6.1.1.17). Catalysed by glutamyl-tRNA synthetase: CBR65_07255.
Step 2: L-Glutamyl-tRNA(Glu) => (S)-4-Amino-5-oxopentanoate. L-Glutamyl-tRNA(Glu) + NADPH + H+ <=> (S)-4-Amino-5-oxopentanoate + tRNA(Glu) + NADP+ (R04109, EC 1.2.1.70). Catalysed by glutamyl-tRNA reductase: CBR65_17280.
Step 3: (S)-4-Amino-5-oxopentanoate => 5-Aminolevulinate. 5-Aminolevulinate <=> (S)-4-Amino-5-oxopentanoate (R02272, EC 5.4.3.8). Catalysed by glutamate-1-semialdehyde 2,1-aminomutase: CBR65_08515.
Step 4: 5-Aminolevulinate => Porphobilinogen. 2 5-Aminolevulinate <=> Porphobilinogen + 2 H2O (R00036, EC 4.2.1.24). Catalysed by porphobilinogen synthase: CBR65_04265.
Step 5: Porphobilinogen => Hydroxymethylbilane. 4 Porphobilinogen + H2O <=> Hydroxymethylbilane + 4 Ammonia (R00084, EC 2.5.1.61). Catalysed by hydroxymethylbilane synthase: CBR65_12300.
Step 6: Hydroxymethylbilane => Uroporphyrinogen III. Hydroxymethylbilane <=> Uroporphyrinogen III + H2O (R03165, EC 4.2.1.75). Catalysed by uroporphyrinogen-III synthase: CBR65_12295.
Step 7: Uroporphyrinogen III => Coproporphyrinogen III. Uroporphyrinogen III <=> Coproporphyrinogen III + 4 CO2 (R03197, EC 4.1.1.37). Catalysed by uroporphyrinogen decarboxylase: CBR65_16340.
Step 8: Coproporphyrinogen III => Protoporphyrinogen IX. Coproporphyrinogen III + Oxygen <=> Protoporphyrinogen IX + 2 CO2 + 2 H2O (R03220, EC 1.3.3.3). Catalysed by coproporphyrinogen III oxidase: CBR65_13520. Alternatively: Coproporphyrinogen III + 2 S-Adenosyl-L-methionine <=> Protoporphyrinogen IX + 2 CO2 + 2 L-Methionine + 2 5'-Deoxyadenosine (R06895, EC 1.3.98.3). Catalysed by oxygen-independent coproporphyrinogen III oxidase: CBR65_00980, CBR65_04560.
Step 9: Protoporphyrinogen IX => Protoporphyrin. Protoporphyrinogen IX + 3 Acceptor <=> Protoporphyrin + 3 Reduced acceptor (R12605, EC 1.3.99.-). Catalysed by protoporphyrinogen IX oxidase: CBR65_08505, CBR65_15325.
Step 10: Protoporphyrin => Heme. Protoporphyrin + Fe2+ <=> Heme + 2 H+ (R00310, EC 4.98.1.1). Catalysed by protoporphyrin/coproporphyrin ferrochelatase: CBR65_11310.

[Ubiquinone biosynthesis, prokaryotes, chorismate (+ polyprenyl-PP) => ubiquinol (module M00117, complete in this genome)]
Step 1: Chorismate <=> 4-Hydroxybenzoate. 4-Hydroxybenzoate + Pyruvate <=> Chorismate (R01302, EC 4.1.3.40). Catalysed by chorismate lyase: CBR65_15005.
Step 2: 4-Hydroxybenzoate + all-trans-Polyprenyl diphosphate => 4-Hydroxy-3-polyprenylbenzoate. all-trans-Polyprenyl diphosphate + 4-Hydroxybenzoate <=> 4-Hydroxy-3-polyprenylbenzoate + Diphosphate (R05000, EC 2.5.1.39). Catalysed by 4-hydroxybenzoate polyprenyltransferase: CBR65_15010.
Step 3: 4-Hydroxy-3-polyprenylbenzoate => 2-Polyprenylphenol. 2-Polyprenylphenol + CO2 <=> 4-Hydroxy-3-polyprenylbenzoate (R04985, EC 4.1.1.98). Catalysed by 4-hydroxy-3-polyprenylbenzoate decarboxylase: CBR65_14505; flavin prenyltransferase: CBR65_09955.
Step 4: 2-Polyprenylphenol => 2-Polyprenyl-6-hydroxyphenol. 2-Polyprenylphenol + NADPH + H+ + Oxygen <=> 2-Polyprenyl-6-hydroxyphenol + NADP+ + H2O (R08768, EC 1.14.13.240). Catalysed by 2-polyprenylphenol 6-hydroxylase: CBR65_11695.
Step 5: 2-Polyprenyl-6-hydroxyphenol => 2-Polyprenyl-6-methoxyphenol. 2-Polyprenyl-6-hydroxyphenol + S-Adenosyl-L-methionine <=> 2-Polyprenyl-6-methoxyphenol + S-Adenosyl-L-homocysteine (R08769, EC 2.1.1.222). Catalysed by 2-polyprenyl-6-hydroxyphenyl methylase / 3-demethylubiquinone-9 3-methyltransferase: CBR65_02960.
Step 6: 2-Polyprenyl-6-methoxyphenol => 2-Methoxy-6-all-trans-polyprenyl-1,4-benzoquinol. 2-Polyprenyl-6-methoxyphenol + Oxygen <=> 2-Methoxy-6-all-trans-polyprenyl-1,4-benzoquinol + H2O (R12658, EC 1.14.13.-). Catalysed by 2-octaprenyl-6-methoxyphenol hydroxylase: CBR65_11700.
Step 7: 2-Methoxy-6-all-trans-polyprenyl-1,4-benzoquinol => 5-Methoxy-2-methyl-3-(all-trans-polyprenyl)benzene-1,4-diol. S-Adenosyl-L-methionine + 2-Methoxy-6-all-trans-polyprenyl-1,4-benzoquinol <=> S-Adenosyl-L-homocysteine + 5-Methoxy-2-methyl-3-(all-trans-polyprenyl)benzene-1,4-diol (R09737, EC 2.1.1.201). Catalysed by demethylmenaquinone methyltransferase / 2-methoxy-6-polyprenyl-1,4-benzoquinol methylase: CBR65_10875, CBR65_14680.
Step 8: 5-Methoxy-2-methyl-3-(all-trans-polyprenyl)benzene-1,4-diol => 3-Demethylubiquinol. 5-Methoxy-2-methyl-3-(all-trans-polyprenyl)benzene-1,4-diol + Reduced acceptor + Oxygen <=> 3-Demethylubiquinol + Acceptor + H2O (R12067, EC 1.14.99.60). Catalysed by 3-demethoxyubiquinol 3-hydroxylase: CBR65_19885.
Step 9: 3-Demethylubiquinol => Ubiquinol. S-Adenosyl-L-methionine + 3-Demethylubiquinol <=> S-Adenosyl-L-homocysteine + Ubiquinol (R12657, EC 2.1.1.64). Catalysed by 2-polyprenyl-6-hydroxyphenyl methylase / 3-demethylubiquinone-9 3-methyltransferase: CBR65_02960.

[Tetrahydrofolate biosynthesis, GTP => THF (module M00126, complete in this genome)]
Step 1: GTP => Formamidopyrimidine nucleoside triphosphate. GTP + H2O <=> Formamidopyrimidine nucleoside triphosphate (R00428, EC 3.5.4.16). Catalysed by GTP cyclohydrolase IA: CBR65_02520.
Step 2: Formamidopyrimidine nucleoside triphosphate => 2,5-Diaminopyrimidine nucleoside triphosphate. Formamidopyrimidine nucleoside triphosphate + H2O <=> 2,5-Diaminopyrimidine nucleoside triphosphate + Formate (R05046, EC 3.5.4.16). Catalysed by GTP cyclohydrolase IA: CBR65_02520.
Step 3: 2,5-Diaminopyrimidine nucleoside triphosphate <=> 2,5-Diamino-6-(5'-triphosphoryl-3',4'-trihydroxy-2'-oxopentyl)-amino-4-oxopyrimidine (R05048, EC 3.5.4.16). Catalysed by GTP cyclohydrolase IA: CBR65_02520.
Step 4: 2,5-Diamino-6-(5'-triphosphoryl-3',4'-trihydroxy-2'-oxopentyl)-amino-4-oxopyrimidine => 7,8-Dihydroneopterin 3'-triphosphate. 7,8-Dihydroneopterin 3'-triphosphate + H2O <=> 2,5-Diamino-6-(5'-triphosphoryl-3',4'-trihydroxy-2'-oxopentyl)-amino-4-oxopyrimidine (R04639, EC 3.5.4.16). Catalysed by GTP cyclohydrolase IA: CBR65_02520.
Step 5: 7,8-Dihydroneopterin 3'-triphosphate => Dihydroneopterin phosphate. 7,8-Dihydroneopterin 3'-triphosphate + H2O <=> Dihydroneopterin phosphate + Diphosphate (R04638, EC 3.6.1.67). Catalysed by dihydroneopterin triphosphate diphosphatase: CBR65_15225.
Step 6: Dihydroneopterin phosphate => 7,8-Dihydroneopterin. Reaction R04621. No gene is listed for this step.
* Alternative to steps 5-6: 7,8-Dihydroneopterin 3'-triphosphate => 7,8-Dihydroneopterin. 7,8-Dihydroneopterin 3'-triphosphate + 3 H2O <=> 7,8-Dihydroneopterin + 3 Orthophosphate (R04620, EC 3.1.3.1). Catalysed by alkaline phosphatase D: CBR65_19635.
Step 7: 7,8-Dihydroneopterin => 6-(Hydroxymethyl)-7,8-dihydropterin. 7,8-Dihydroneopterin <=> Glycolaldehyde + 6-(Hydroxymethyl)-7,8-dihydropterin (R03504, EC 4.1.2.25). Catalysed by 7,8-dihydroneopterin aldolase/epimerase/oxygenase: CBR65_18920.
Step 8: 6-(Hydroxymethyl)-7,8-dihydropterin => 6-Hydroxymethyl-7,8-dihydropterin diphosphate. ATP + 6-(Hydroxymethyl)-7,8-dihydropterin <=> AMP + 6-Hydroxymethyl-7,8-dihydropterin diphosphate (R03503, EC 2.7.6.3). Catalysed by 2-amino-4-hydroxy-6-hydroxymethyldihydropteridine diphosphokinase: CBR65_09875, CBR65_18925.
Step 9: From the product of step 7: 6-(Hydroxymethyl)-7,8-dihydropterin => Dihydropteroate. 6-(Hydroxymethyl)-7,8-dihydropterin + 4-Aminobenzoate <=> Dihydropteroate + H2O (R03066, EC 2.5.1.15). Catalysed by dihydropteroate synthase: CBR65_08930.
Step 10: From the product of step 8: 6-Hydroxymethyl-7,8-dihydropterin diphosphate => Dihydropteroate. 6-Hydroxymethyl-7,8-dihydropterin diphosphate + 4-Aminobenzoate <=> Diphosphate + Dihydropteroate (R03067, EC 2.5.1.15). Catalysed by dihydropteroate synthase: CBR65_08930.
Step 11: Dihydropteroate => Dihydrofolate. ATP + Dihydropteroate + L-Glutamate <=> ADP + Orthophosphate + Dihydrofolate (R02237, EC 6.3.2.12, 6.3.2.17). Catalysed by dihydrofolate synthase / folylpolyglutamate synthase: CBR65_02605.
Step 12: Dihydrofolate <=> Tetrahydrofolate. Tetrahydrofolate + NAD+ <=> Dihydrofolate + NADH + H+ (R00936, EC 1.5.1.3). Catalysed by dihydrofolate reductase: CBR65_16075. Alternatively: Tetrahydrofolate + NADP+ <=> Dihydrofolate + NADPH + H+ (R00939, EC 1.5.1.3). Catalysed by dihydrofolate reductase: CBR65_16075.

[Siroheme biosynthesis, glutamyl-tRNA => siroheme (module M00846, complete in this genome)]
Step 1: L-Glutamyl-tRNA(Glu) => (S)-4-Amino-5-oxopentanoate. Reaction R04109 (CBR65_17280), as in step 2 of module M00121.
Step 2: (S)-4-Amino-5-oxopentanoate => 5-Aminolevulinate. Reaction R02272 (CBR65_08515), as in step 3 of module M00121.
Step 3: 5-Aminolevulinate => Porphobilinogen. Reaction R00036 (CBR65_04265), as in step 4 of module M00121.
Step 4: Porphobilinogen => Hydroxymethylbilane. Reaction R00084 (CBR65_12300), as in step 5 of module M00121.
Step 5: Hydroxymethylbilane => Uroporphyrinogen III. Reaction R03165 (CBR65_12295), as in step 6 of module M00121.
Step 6: Uroporphyrinogen III => Precorrin 2. 2 S-Adenosyl-L-methionine + Uroporphyrinogen III <=> 2 S-Adenosyl-L-homocysteine + Precorrin 2 (R03194, EC 2.1.1.107). Catalysed by uroporphyrin-III C-methyltransferase / precorrin-2 dehydrogenase / sirohydrochlorin ferrochelatase: CBR65_21745; uroporphyrin-III C-methyltransferase: CBR65_10970; uroporphyrin-III C-methyltransferase: CBR65_12290.
Step 7: Precorrin 2 => Sirohydrochlorin. Precorrin 2 + NAD+ <=> Sirohydrochlorin + NADH + H+ (R03947, EC 1.3.1.76). Catalysed by uroporphyrin-III C-methyltransferase / precorrin-2 dehydrogenase / sirohydrochlorin ferrochelatase: CBR65_21745.
Step 8: Sirohydrochlorin => Siroheme. Siroheme + 2 H+ <=> Fe2+ + Sirohydrochlorin (R02864, EC 4.99.1.4). Catalysed by uroporphyrin-III C-methyltransferase / precorrin-2 dehydrogenase / sirohydrochlorin ferrochelatase: CBR65_21745.

[Ubiquinone biosynthesis, O2-independent, prokaryotes, chorismate (+ polyprenyl-PP) => ubiquinol (module M00989, complete in this genome)]
Step 1: Chorismate <=> 4-Hydroxybenzoate. Reaction R01302 (CBR65_15005), as in step 1 of module M00117.
Step 2: 4-Hydroxybenzoate + all-trans-Polyprenyl diphosphate => 4-Hydroxy-3-polyprenylbenzoate. Reaction R05000 (CBR65_15010), as in step 2 of module M00117.
Step 3: 4-Hydroxy-3-polyprenylbenzoate => 2-Polyprenylphenol. Reaction R04985 (CBR65_14505, CBR65_09955), as in step 3 of module M00117.
Step 4: 2-Polyprenylphenol => 2-Polyprenyl-6-hydroxyphenol. 2-Polyprenylphenol + Prephenate + Acceptor <=> 2-Polyprenyl-6-hydroxyphenol + Phenylpyruvate + CO2 + Reduced acceptor (R13439, EC 1.97.1.15). Catalysed by 2-(all-trans-polyprenyl)phenol 6-hydroxylase (prephenate) UbiU: CBR65_01010; 2-(all-trans-polyprenyl)phenol 6-hydroxylase (prephenate) UbiV: CBR65_01015.
Step 5: 2-Polyprenyl-6-hydroxyphenol => 2-Polyprenyl-6-methoxyphenol. Reaction R08769 (CBR65_02960), as in step 5 of module M00117.
Step 6: 2-Polyprenyl-6-methoxyphenol => 2-Methoxy-6-all-trans-polyprenyl-1,4-benzoquinol. 2-Polyprenyl-6-methoxyphenol + Prephenate + Acceptor <=> 2-Methoxy-6-all-trans-polyprenyl-1,4-benzoquinol + Phenylpyruvate + CO2 + Reduced acceptor (R13440, EC 1.97.1.15). Catalysed by 2-(all-trans-polyprenyl)phenol 6-hydroxylase (prephenate) UbiU: CBR65_01010; 2-(all-trans-polyprenyl)phenol 6-hydroxylase (prephenate) UbiV: CBR65_01015.
Step 7: 2-Methoxy-6-all-trans-polyprenyl-1,4-benzoquinol => 5-Methoxy-2-methyl-3-(all-trans-polyprenyl)benzene-1,4-diol. Reaction R09737 (CBR65_10875, CBR65_14680), as in step 7 of module M00117.
Step 8: 5-Methoxy-2-methyl-3-(all-trans-polyprenyl)benzene-1,4-diol => 3-Demethylubiquinol. 5-Methoxy-2-methyl-3-(all-trans-polyprenyl)benzene-1,4-diol + Prephenate + Acceptor <=> 3-Demethylubiquinol + Phenylpyruvate + CO2 + Reduced acceptor (R13441, EC 1.97.1.15). Catalysed by 2-(all-trans-polyprenyl)phenol 6-hydroxylase (prephenate) UbiU: CBR65_01010; 2-(all-trans-polyprenyl)phenol 6-hydroxylase (prephenate) UbiV: CBR65_01015.
Step 9: 3-Demethylubiquinol => Ubiquinol. Reaction R12657 (CBR65_02960), as in step 9 of module M00117.

[Pyrimidine ribonucleotide biosynthesis, UMP => UDP/UTP,CDP/CTP (module M00052, complete in this genome)]
Step 1: UMP <=> UDP. ATP + UMP <=> ADP + UDP (R00158, EC 2.7.4.22). Catalysed by uridylate kinase: CBR65_07825.
Step 2: UDP <=> UTP. ATP + UDP <=> ADP + UTP (R00156, EC 2.7.4.6). Catalysed by nucleoside-diphosphate kinase: CBR65_05570.
Step 3: UTP => CTP. ATP + UTP + Ammonia <=> ADP + Orthophosphate + CTP (R00571, EC 6.3.4.2). Catalysed by CTP synthase: pyrG (CBR65_21270). Alternatively: ATP + UTP + L-Glutamine + H2O <=> ADP + Orthophosphate + CTP + L-Glutamate (R00573, EC 6.3.4.2). Catalysed by CTP synthase: pyrG.
Step 4: CTP <=> CDP. ATP + CDP <=> ADP + CTP (R00570, EC 2.7.4.6). Catalysed by nucleoside-diphosphate kinase: CBR65_05570.

[NAD biosynthesis, aspartate => quinolinate => NAD (module M00115, complete in this genome)]
Step 1: L-Aspartate => Iminoaspartate. L-Aspartate + Oxygen <=> Iminoaspartate + Hydrogen peroxide (R00481, EC 1.4.3.16). Catalysed by L-aspartate oxidase: CBR65_00285.
Step 2: Iminoaspartate => Quinolinate. Quinolinate + 2 H2O + Orthophosphate <=> Iminoaspartate + Glycerone phosphate (R04292, EC 2.5.1.72). Catalysed by quinolinate synthase: CBR65_21035.
Step 3: Quinolinate => Nicotinate D-ribonucleotide. Nicotinate D-ribonucleotide + Diphosphate + CO2 <=> Quinolinate + 5-Phospho-alpha-D-ribose 1-diphosphate (R03348, EC 2.4.2.19). Catalysed by nicotinate-nucleotide pyrophosphorylase (carboxylating): CBR65_08145.
Step 4: Nicotinate D-ribonucleotide => Deamino-NAD+. ATP + Nicotinate D-ribonucleotide <=> Diphosphate + Deamino-NAD+ (R03005, EC 2.7.7.18). Catalysed by nicotinate-nucleotide adenylyltransferase: CBR65_19005.
Step 5: Deamino-NAD+ => NAD+. ATP + Deamino-NAD+ + L-Glutamine + H2O <=> AMP + Diphosphate + NAD+ + L-Glutamate (R00257, EC 6.3.5.1). Catalysed by NAD+ synthase (glutamine-hydrolysing): CBR65_09305.

[Coenzyme A biosynthesis, pantothenate => CoA (module M00120, complete in this genome)]
Step 1: Pantothenate => D-4'-Phosphopantothenate. ATP + Pantothenate <=> ADP + D-4'-Phosphopantothenate (R03018, EC 2.7.1.33). Catalysed by type III pantothenate kinase: CBR65_09205.
Step 2: D-4'-Phosphopantothenate => (R)-4'-Phosphopantothenoyl-L-cysteine. CTP + D-4'-Phosphopantothenate + L-Cysteine <=> CMP + Diphosphate + (R)-4'-Phosphopantothenoyl-L-cysteine (R04231, EC 6.3.2.5). Catalysed by phosphopantothenoylcysteine decarboxylase / phosphopantothenate---cysteine ligase: CBR65_14405.
Step 3: (R)-4'-Phosphopantothenoyl-L-cysteine => Pantetheine 4'-phosphate. (R)-4'-Phosphopantothenoyl-L-cysteine <=> Pantetheine 4'-phosphate + CO2 (R03269, EC 4.1.1.36). Catalysed by phosphopantothenoylcysteine decarboxylase / phosphopantothenate---cysteine ligase: CBR65_14405.
Step 4: Pantetheine 4'-phosphate => Dephospho-CoA. ATP + Pantetheine 4'-phosphate <=> Diphosphate + Dephospho-CoA (R03035, EC 2.7.7.3). Catalysed by pantetheine-phosphate adenylyltransferase: CBR65_14970.
Step 5: Dephospho-CoA => CoA. ATP + Dephospho-CoA <=> ADP + CoA (R00130, EC 2.7.1.24). Catalysed by dephospho-CoA kinase: CBR65_08195.

[Biotin biosynthesis, pimeloyl-ACP/CoA => biotin (module M00123, complete in this genome)]
Step 1: Pimeloyl-[acyl-carrier protein] => 8-Amino-7-oxononanoate. Pimeloyl-[acyl-carrier protein] + L-Alanine <=> 8-Amino-7-oxononanoate + Acyl-carrier protein + CO2 (R10124, EC 2.3.1.47). Catalysed by 8-amino-7-oxononanoate synthase: CBR65_10585.
Step 2: New starting compound: Pimeloyl-CoA => 8-Amino-7-oxononanoate. Pimeloyl-CoA + L-Alanine <=> 8-Amino-7-oxononanoate + CoA + CO2 (R03210, EC 2.3.1.47). Catalysed by 8-amino-7-oxononanoate synthase: CBR65_10585.
Step 3: 8-Amino-7-oxononanoate => 7,8-Diaminononanoate. S-Adenosyl-L-methionine + 8-Amino-7-oxononanoate <=> S-Adenosyl-4-methylthio-2-oxobutanoate + 7,8-Diaminononanoate (R03231, EC 2.6.1.62). Catalysed by adenosylmethionine---8-amino-7-oxononanoate aminotransferase: CBR65_05380.
Step 4: 7,8-Diaminononanoate => Dethiobiotin. ATP + 7,8-Diaminononanoate + CO2 <=> ADP + Orthophosphate + Dethiobiotin (R03182, EC 6.3.3.3). Catalysed by dethiobiotin synthetase: CBR65_10575.
Step 5: Dethiobiotin => Biotin. Dethiobiotin + Sulfur donor + 2 S-Adenosyl-L-methionine + 2 e- + 2 H+ <=> Biotin + 2 L-Methionine + 2 5'-Deoxyadenosine (R01078, EC 2.8.1.6). Catalysed by biotin synthase: CBR65_10595.

[Molybdenum cofactor biosynthesis, GTP => molybdenum cofactor (module M00880, complete in this genome)]
Step 1: GTP => (8S)-3',8-Cyclo-7,8-dihydroguanosine 5'-triphosphate. GTP + S-Adenosyl-L-methionine + Reduced acceptor <=> (8S)-3',8-Cyclo-7,8-dihydroguanosine 5'-triphosphate + 5'-Deoxyadenosine + L-Methionine + Acceptor (R09394, EC 4.1.99.22). Catalysed by GTP 3',8-cyclase: CBR65_00925, CBR65_10965.
Step 2: (8S)-3',8-Cyclo-7,8-dihydroguanosine 5'-triphosphate => Precursor Z. (8S)-3',8-Cyclo-7,8-dihydroguanosine 5'-triphosphate + H2O <=> Precursor Z + Diphosphate (R11372, EC 4.6.1.17). Catalysed by cyclic pyranopterin monophosphate synthase: CBR65_06420.
Step 3: Precursor Z => Molybdopterin. Precursor Z + 2 Thiocarboxy-[sulfur-carrier protein] <=> Molybdopterin + 2 Sulfur-carrier protein (R09395, EC 2.8.1.12). Catalysed by molybdopterin synthase catalytic subunit: CBR65_06410.
Step 4: Molybdopterin => Adenylated molybdopterin. ATP + Molybdopterin <=> Diphosphate + Adenylated molybdopterin (R09726, EC 2.7.7.75). Catalysed by molybdopterin adenylyltransferase: CBR65_00920, CBR65_10960.
Step 5: Adenylated molybdopterin => Molybdoenzyme molybdenum cofactor. Adenylated molybdopterin + Molybdate <=> Molybdoenzyme molybdenum cofactor + AMP + H2O (R09735, EC 2.10.1.1). Catalysed by molybdopterin molybdotransferase: CBR65_00930, CBR65_10955.

[Adenine ribonucleotide biosynthesis, IMP => ADP,ATP (module M00049, complete in this genome)]
Step 1: IMP => N6-(1,2-Dicarboxyethyl)-AMP. GTP + IMP + L-Aspartate <=> GDP + Orthophosphate + N6-(1,2-Dicarboxyethyl)-AMP (R01135, EC 6.3.4.4). Catalysed by adenylosuccinate synthase: CBR65_16695.
Step 2: N6-(1,2-Dicarboxyethyl)-AMP => AMP. N6-(1,2-Dicarboxyethyl)-AMP <=> Fumarate + AMP (R01083, EC 4.3.2.2). Catalysed by adenylosuccinate lyase: CBR65_07500.
Step 3: AMP => ADP. ATP + AMP <=> 2 ADP (R00127, EC 2.7.4.3). Catalysed by adenylate kinase: CBR65_05440.
Step 4: ADP => ATP. ATP + NDP <=> ADP + Nucleoside triphosphate (R00331, EC 2.7.4.6). Catalysed by nucleoside-diphosphate kinase: CBR65_05570.

[Lipoic acid biosynthesis, plants and bacteria, octanoyl-ACP => dihydrolipoyl-E2/H (module M00881, complete in this genome)]
Step 1: Octanoyl-[acp] => [Lipoyl-carrier protein E2]-N6-octanoyl-L-lysine. Octanoyl-[acp] + Lipoyl-carrier protein E2 <=> [Lipoyl-carrier protein E2]-N6-octanoyl-L-lysine + Acyl-carrier protein (R12427, EC 2.3.1.181). Catalysed by lipoyl(octanoyl) transferase: CBR65_19085.
Step 2: [Lipoyl-carrier protein E2]-N6-octanoyl-L-lysine => Enzyme N6-(dihydrolipoyl)lysine. [Lipoyl-carrier protein E2]-N6-octanoyl-L-lysine + [Fe-S] cluster scaffold protein carrying a [4Fe-4S]2+ cluster + 2 S-Adenosyl-L-methionine + 2 Reduced [2Fe-2S] ferredoxin + 8 H+ <=> Enzyme N6-(dihydrolipoyl)lysine + [Fe-S] cluster scaffold protein + 2 Hydrogen sulfide + 4 Fe2+ + 2 L-Methionine + 2 5'-Deoxyadenosine + 2 Oxidized [2Fe-2S] ferredoxin (R12423, EC 2.8.1.8). Catalysed by lipoyl synthase: CBR65_19090.
Step 3: From the substrate of step 1: Octanoyl-[acp] => [Glycine cleavage system H]-N6-octanoyl-L-lysine. Octanoyl-[acp] + Glycine cleavage system H <=> [Glycine cleavage system H]-N6-octanoyl-L-lysine + Acyl-carrier protein (R12428, EC 2.3.1.181). Catalysed by lipoyl(octanoyl) transferase: CBR65_19085.
Step 4: [Glycine cleavage system H]-N6-octanoyl-L-lysine => Dihydrolipoylprotein. [Glycine cleavage system H]-N6-octanoyl-L-lysine + [Fe-S] cluster scaffold protein carrying a [4Fe-4S]2+ cluster + 2 S-Adenosyl-L-methionine + 2 Reduced [2Fe-2S] ferredoxin + 8 H+ <=> Dihydrolipoylprotein + [Fe-S] cluster scaffold protein + 2 Hydrogen sulfide + 4 Fe2+ + 2 L-Methionine + 2 5'-Deoxyadenosine + 2 Oxidized [2Fe-2S] ferredoxin (R12424, EC 2.8.1.8). Catalysed by lipoyl synthase: CBR65_19090.

[Glutathione biosynthesis, glutamate => glutathione (module M00118, complete in this genome)]
Step 1: L-Glutamate => gamma-L-Glutamyl-L-cysteine. ATP + L-Glutamate + L-Cysteine <=> ADP + Orthophosphate + gamma-L-Glutamyl-L-cysteine (R00894, EC 6.3.2.2). Catalysed by glutamate---cysteine ligase: CBR65_16010.
Step 2: gamma-L-Glutamyl-L-cysteine => Glutathione. ATP + gamma-L-Glutamyl-L-cysteine + Glycine <=> ADP + Orthophosphate + Glutathione (R00497, EC 6.3.2.3). Catalysed by glutathione synthase: CBR65_11590.
